O-glycan degradation in Campylobacter jejuni subsp jejuni D2600
Subsystem of AGORA2 Campylobacter jejuni subsp jejuni D2600, a genome-scale metabolic model of Campylobacter jejuni subsp jejuni D2600, version 2.01. It holds 4 reactions and 1 gene.

- CMP-N-acetyl-beta-neuraminate(2-) + ganglioside GM1 ⇌ CMP + GD1b + proton in the cytosol. GD1b synthase, encoded by KY3_RS04670.
- N-Acetyl-D-galactosaminyl-1,4-beta-N-acetylneuraminyl-2,3-alpha-D- galactosyl-1,4-beta-D-glucosylceramide + CMP-N-acetyl-beta-neuraminate(2-) ⇌ CMP + GD2 + proton in the cytosol. GD2 synthase, encoded by KY3_RS04670.
- CMP-N-acetyl-beta-neuraminate(2-) + GT1a ⇌ CMP + GQ1 + proton in the cytosol. GQ1 synthase, encoded by KY3_RS04670.
- CMP-N-acetyl-beta-neuraminate(2-) + N-acetylneuraminosyl-D-galactosyl-N-acetyl-D-galactosaminyl-(N-acetylneuraminosyl)-D-galactosyl-D-glucosylceramide dianion ⇌ CMP + GT1b + proton in the cytosol. GT1b synthase, encoded by KY3_RS04670.